1496.4688.PATRIC.KEGGprot.bhi (csbl/cdifficile_diet_interactions): Styrene degradation
Organism: an organism or community that the file does not name
3 reactions and 6 genes.
The model file names no subsystems; reactions are grouped by the subsystem or pathway that their identifiers have in BiGG, VMH, KEGG or MetaCyc, so a group may be only a fragment of its pathway.
Gene identifiers with a prefix, such as lrs:PX52LOC_04805, appear to be sequence matches in KEGG and can belong to other species.

1. NIT2 (NITRILASE 2), EC 3.5.5.1
   PACT + NH3 → Benzyl cyanide + 2 H2O + H+  (cytosol)
   Genes: lrs:PX52LOC_04805 or cdf:CD630_28420

2. Acrylamidase, EC 3.5.1.4
   Acrylamide + H2O → Acrylate + NH3  (cytosol)
   Genes: fbt:D770_25305 or lagg:B0E33_10030 or vei:Veis_0353

3. 2-Hydroxy-6-oxoocta-2,4,7-trienoate formylhydrolase, EC 3.7.1.9
   2-Hydroxy-6-oxoocta-2,4,7-trienoate + H2O → Oxopent-4-enoate + H+ + Acrylate  (cytosol)
   Genes: pnp:IJ22_48610